Aminoacyl-tRNA biosynthesis in Dehalobacter sp. CF
Subsystem of Path2Models BMID000000142800, a genome-scale metabolic model of Dehalobacter sp. CF. It holds 26 reactions and 27 genes.
The model assigns no subsystems; reactions are grouped by the KEGG pathway of their KEGG reaction, so a group may be only a fragment of its pathway. Arrows are two-way because the pipeline did not curate directions.

1. selenophosphate:L-seryl-tRNASec selenium transferase, EC 2.9.1.1
   H(+) + phosphate + L-selenocysteinyl-tRNA(Sec) <-> selenophosphate + L-seryl-tRNA(Sec)  (intracellular)
   Genes: DCF50_p1515

2. L-serine:tRNASec ligase (AMP-forming), EC 6.1.1.11
   H(+) + ATP + L-serine + tRNA(Sec) <-> diphosphate(3-) + AMP + L-seryl-tRNA(Sec)  (intracellular)
   Genes: DCF50_p9

3. L-Isoleucine:tRNA(Ile) ligase (AMP-forming), EC 6.1.1.5
   H(+) + diphosphate(3-) + AMP + L-isoleucyl-tRNA(Ile) <-> L-isoleucine zwitterion + ATP + tRNA(Ile)  (intracellular)
   Genes: DCF50_p2575

4. L-Asparagine:tRNA(Asn) ligase (AMP-forming), EC 6.1.1.22
   H(+) + diphosphate(3-) + AMP + Asn-tRNA(Asn) <-> L-asparagine zwitterion + ATP + tRNA(Asn)  (intracellular)
   Genes: DCF50_p2911

5. L-Histidine:tRNA(His) ligase (AMP-forming), EC 6.1.1.21
   H(+) + diphosphate(3-) + AMP + L-histidyl-tRNA(His) <-> L-histidine zwitterion + ATP + tRNA(His)  (intracellular)
   Genes: DCF50_p896

6. L-Phenylalanine:tRNA(Ala) ligase (AMP-forming), EC 6.1.1.20
   H(+) + diphosphate(3-) + AMP + L-phenylalanyl-tRNA(Phe) <-> ATP + tRNA(Phe) + L-phenylalanine  (intracellular)
   Genes: DCF50_p1985 or DCF50_p1986

7. L-Arginine:tRNA(Arg) ligase (AMP-forming), EC 6.1.1.19
   2 H(+) + diphosphate(3-) + AMP + Arg-tRNA(Arg) <-> ATP + L-argininium(1+) + tRNA(Arg)  (intracellular)
   Genes: DCF50_p2906

8. L-Glutamine:tRNA(Gln) ligase (AMP-forming), EC 6.1.1.18
   H(+) + diphosphate(3-) + AMP + Gln-tRNA(Gln) <-> ATP + L-glutamine zwitterion + tRNA(Gln)  (intracellular)
   Genes: DCF50_p594

9. Glu-tRNA(Gln):L-glutamine amido-ligase(ADP-forming), EC 6.3.5.7
   H2O + ATP + L-glutamine zwitterion + L-glutamyl-tRNA(Glu) <-> 2 H(+) + ADP + L-glutamate + Gln-tRNA(Gln) + phosphate  (intracellular)
   Genes: DCF50_p1416 or DCF50_p1417 or DCF50_p1418

10. L-Glutamate:tRNA(Gln) ligase (AMP-forming), EC 6.1.1.24
   H(+) + ATP + tRNA(Gln) + L-glutamate <-> diphosphate(3-) + AMP + L-glutamyl-tRNA(Glu)  (intracellular)
   Genes: DCF50_p1926

11. L-glutamate:tRNA(Glu) ligase (AMP-forming), EC 6.1.1.17, 6.1.1.24
   ATP + L-glutamate + tRNA(Glu) <-> diphosphate(3-) + AMP + L-glutamyl-tRNA(Glu)  (intracellular)
   Genes: DCF50_p1926

12. L-Cysteine:tRNA(Cys) ligase (AMP-forming), EC 6.1.1.16
   H(+) + ATP + L-cysteine zwitterion + tRNA(Cys) <-> diphosphate(3-) + AMP + L-cysteinyl-tRNA(Cys)  (intracellular)
   Genes: DCF50_p1925

13. glycine:tRNA(Gly) ligase (AMP-forming), EC 6.1.1.14
   H(+) + diphosphate(3-) + AMP + glycyl-tRNA(Gly) <-> glycine + ATP + tRNA(Gly)  (intracellular)
   Genes: DCF50_p2544 or DCF50_p2545

14. L-Aspartate:tRNA(Asp) ligase (AMP-forming), EC 6.1.1.12, 6.1.1.23
   ATP + L-aspartate(1-) + tRNA(Asp) <-> diphosphate(3-) + AMP + L-aspartyl-tRNA(Asn)  (intracellular)
   Genes: DCF50_p895

15. Asp-tRNA(Asn):L-glutamine amido-ligase (ADP-forming), EC 6.3.5.6
   H2O + ATP + L-glutamine zwitterion + L-aspartyl-tRNA(Asn) <-> 2 H(+) + ADP + L-glutamate + Asn-tRNA(Asn) + phosphate  (intracellular)
   Genes: DCF50_p1416 or DCF50_p1417 or DCF50_p1418

16. L-Serine:tRNA(Ser) ligase (AMP-forming), EC 6.1.1.11
   H(+) + diphosphate(3-) + AMP + L-seryl-tRNA(Ser) <-> ATP + L-serine + tRNA(Ser)  (intracellular)
   Genes: DCF50_p9

17. L-Methionine:tRNAMet ligase (AMP-forming), EC 6.1.1.10
   H(+) + diphosphate(3-) + AMP + Met-tRNA(Met) <-> ATP + L-methionine zwitterion + tRNA(Met)  (intracellular)
   Genes: DCF50_p277

18. L-Valine:tRNAVal ligase (AMP-forming), EC 6.1.1.9
   H(+) + diphosphate(3-) + AMP + L-valyl-tRNA(Val) <-> L-valine zwitterion + ATP + tRNA(Val)  (intracellular)
   Genes: DCF50_p2624

19. L-Alanine:tRNA(Ala) ligase (AMP-forming), EC 6.1.1.7
   H(+) + diphosphate(3-) + AMP + Ala-tRNA(Ala) <-> ATP + L-alanine zwitterion + tRNA(Ala)  (intracellular)
   Genes: DCF50_p461

20. L-Lysine:tRNALys ligase (AMP-forming), EC 6.1.1.6
   H(+) + ATP + L-lysinium(1+) + MNXM95609 <-> diphosphate(3-) + AMP + L-lysyl-tRNA(Lys)  (intracellular)
   Genes: DCF50_p356

21. L-Leucine:tRNA(Leu) ligase (AMP-forming), EC 6.1.1.4
   H(+) + diphosphate(3-) + AMP + Leu-tRNA(Leu) <-> L-leucine zwitterion + ATP + tRNA(Leu)  (intracellular)
   Genes: DCF50_p2591

22. L-Threonine:tRNA(Thr) ligase (AMP-forming), EC 6.1.1.3
   H(+) + diphosphate(3-) + AMP + L-threonyl-tRNA(Thr) <-> L-threonine zwitterion + ATP + tRNA(Thr)  (intracellular)
   Genes: DCF50_p1995

23. L-Tryptophan -tRNA(Trp) ligase (AMP-forming), EC 6.1.1.2
   H(+) + diphosphate(3-) + AMP + L-tryptophyl-tRNA(Trp) <-> ATP + tRNA(Trp) + L-tryptophan zwitterion  (intracellular)
   Genes: DCF50_p569

24. L-Tyrosine:tRNA(Tyr) ligase (AMP-forming), EC 6.1.1.1
   H(+) + diphosphate(3-) + AMP + L-tyrosyl-tRNA(Tyr) <-> ATP + L-tyrosine zwitterion + tRNA(Tyr)  (intracellular)
   Genes: DCF50_p1953

25. L-proline:tRNA(Pro) ligase (AMP-forming), EC 6.1.1.15
   H(+) + diphosphate(3-) + AMP + L-prolyl-tRNA(Pro) <-> L-proline + ATP + tRNA(Pro)  (intracellular)
   Genes: DCF50_p2091

26. 10-Formyltetrahydrofolate:L-methionyl-tRNA N-formyltransferase, EC 2.1.2.9
   (6S)-5,6,7,8-tetrahydrofolate + N-formylmethionyl-tRNA(fMet) <-> 10-formyltetrahydrofolate(2-) + Met-tRNA(Met)  (intracellular)
   Genes: DCF50_p2189